Pathway: Metabolic pathways - Bipolaris zeicola (part 10 of 10)
KEGG pathway bze01100
Organism: Bipolaris zeicola (Eukaryotes > Fungi > Ascomycetes > Dothideomycetes)
Derived from the reference map by orthology, which does not show that the pathway is active here.

## Further reactions
3-Mercaptolactate <=> Mercaptopyruvate. 3-Mercaptolactate + NAD+ <=> Mercaptopyruvate + NADH + H+ (R03104, EC 1.1.1.27). Catalysed by L-lactate dehydrogenase: COCCADRAFT_82556, COCCADRAFT_97125.
O-Acetyl-L-homoserine <=> L-Cystathionine. O-Acetyl-L-homoserine + L-Cysteine <=> L-Cystathionine + Acetate (R03217, EC 2.5.1.48). Catalysed by cystathionine gamma-synthase: COCCADRAFT_31775.
4-Trimethylammoniobutanal <=> 4-Trimethylammoniobutanoate. 4-Trimethylammoniobutanal + NAD+ + H2O <=> 4-Trimethylammoniobutanoate + NADH + H+ (R03283, EC 1.2.1.3). Catalysed by aldehyde dehydrogenase (NAD+): COCCADRAFT_103662, COCCADRAFT_104402, COCCADRAFT_106502, COCCADRAFT_112171, COCCADRAFT_2153, COCCADRAFT_40769, COCCADRAFT_41438, COCCADRAFT_6211, COCCADRAFT_7575, COCCADRAFT_91077.
4-Trimethylammoniobutanoate <=> Carnitine. 4-Trimethylammoniobutanoate + 2-Oxoglutarate + Oxygen <=> Carnitine + Succinate + CO2 (R02397, EC 1.14.11.1). Catalysed by gamma-butyrobetaine dioxygenase: COCCADRAFT_2320.
Pseudouridine <=> Pseudouridine 5'-phosphate. ATP + Pseudouridine <=> ADP + Pseudouridine 5'-phosphate (R03315, EC 2.7.1.83). Catalysed by pseudouridylate synthase / pseudouridine kinase: COCCADRAFT_85828.
N6,N6,N6-Trimethyl-L-lysine <=> (3S)-3-Hydroxy-N6,N6,N6-trimethyl-L-lysine. N6,N6,N6-Trimethyl-L-lysine + 2-Oxoglutarate + Oxygen <=> (3S)-3-Hydroxy-N6,N6,N6-trimethyl-L-lysine + Succinate + CO2 (R03451, EC 1.14.11.8). Catalysed by trimethyllysine dioxygenase: COCCADRAFT_41337.
2-Hydroxyglutarate <=> 2-Oxoglutarate. 2-Hydroxyglutarate + FAD <=> 2-Oxoglutarate + FADH2 (R03534, EC 1.1.99.2). Catalysed by 2-hydroxyglutarate dehydrogenase: COCCADRAFT_91816.
3'-AMP <=> Adenosine. 3'-AMP + H2O <=> Adenosine + Orthophosphate (R01562, EC 3.1.3.6). Catalysed by 5'/3'-nucleotidase: COCCADRAFT_1034.
3'-UMP <=> Uridine. 3'-UMP + H2O <=> Uridine + Orthophosphate (R01877, EC 3.1.3.6). Catalysed by 5'/3'-nucleotidase: COCCADRAFT_1034.
Cyanate <=> Carbamate. Cyanate + H+ + HCO3- <=> CO2 + Carbamate (R03546, EC 4.2.1.104). Catalysed by cyanate lyase: COCCADRAFT_3259.
Carbamate <=> Carbamoyl phosphate. ATP + Carbamate <=> ADP + Carbamoyl phosphate (R01395, EC 6.3.5.5). Catalysed by carbamoyl-phosphate synthase large subunit: COCCADRAFT_27095; carbamoyl-phosphate synthase / aspartate carbamoyltransferase: COCCADRAFT_8075.
D-Allose 6-phosphate <=> D-Allulose 6-phosphate (R09030, EC 5.3.1.6). Catalysed by ribose 5-phosphate isomerase B: COCCADRAFT_102467.
Linoleate <=> Phosphatidylcholine. Phosphatidylcholine + H2O <=> 1-Acyl-sn-glycero-3-phosphocholine + Linoleate (R07064, EC 3.1.1.4). Catalysed by TAG lipase / steryl ester hydrolase / phospholipase A2 / LPA acyltransferase: COCCADRAFT_25652; cytosolic phospholipase A2: COCCADRAFT_100425.
Glutaminyl-tRNA <=> L-Glutamine. ATP + L-Glutamine + tRNA(Gln) <=> AMP + Diphosphate + Glutaminyl-tRNA (R03652, EC 6.1.1.18). Catalysed by glutaminyl-tRNA synthetase: COCCADRAFT_108815.
5,6-Dihydroxyindole <=> Indole-5,6-quinone. 2 5,6-Dihydroxyindole + Oxygen <=> 2 Indole-5,6-quinone + 2 H2O (R04884, EC 1.14.18.1). Catalysed by tyrosinase: COCCADRAFT_102316, COCCADRAFT_103009, COCCADRAFT_105909, COCCADRAFT_109170, COCCADRAFT_32562, COCCADRAFT_33898, COCCADRAFT_38698, COCCADRAFT_40308, COCCADRAFT_40958, COCCADRAFT_4379, COCCADRAFT_8081, COCCADRAFT_83302, COCCADRAFT_99049.
Aminoacetone <=> Methylglyoxal. Aminoacetone + H2O + Oxygen <=> Methylglyoxal + Ammonia + Hydrogen peroxide (R02529, EC 1.4.3.21, 1.4.3.4). Catalysed by monoamine oxidase: COCCADRAFT_105976; primary-amine oxidase: COCCADRAFT_100853, COCCADRAFT_103700, COCCADRAFT_104234, COCCADRAFT_105158, COCCADRAFT_21929, COCCADRAFT_84263.
Phylloquinone <=> Phylloquinol. Phylloquinone + NADH + H+ <=> Phylloquinol + NAD+ (R03816, EC 1.6.5.2). Catalysed by NAD(P)H dehydrogenase (quinone): COCCADRAFT_107603.
Tryparedoxin <=> Tryparedoxin disulfide. 2'-Deoxyribonucleoside diphosphate + Tryparedoxin disulfide + H2O <=> Ribonucleoside diphosphate + Tryparedoxin (R08363, EC 1.17.4.1). Catalysed by ribonucleoside-diphosphate reductase subunit M1: COCCADRAFT_26803; ribonucleoside-diphosphate reductase subunit M2: COCCADRAFT_106699.
Protein lysine <=> Protein N6-methyl-L-lysine. Protein lysine + S-Adenosyl-L-methionine <=> Protein N6-methyl-L-lysine + S-Adenosyl-L-homocysteine (R03875, EC 2.1.1.354, 2.1.1.355, 2.1.1.359, 2.1.1.360). Catalysed by [histone H3]-lysine9 N-trimethyltransferase SUV39H: COCCADRAFT_96085; [histone H3]-lysine4 N-trimethyltransferase SETD1: COCCADRAFT_699; [histone H3]-lysine79 N-trimethyltransferase: COCCADRAFT_98480; [histone H3]-lysine36 N-trimethyltransferase: COCCADRAFT_95981.
Protein N6-methyl-L-lysine <=> Protein N6,N6-dimethyl-L-lysine. S-Adenosyl-L-methionine + Protein N6-methyl-L-lysine <=> S-Adenosyl-L-homocysteine + Protein N6,N6-dimethyl-L-lysine (R04866, EC 2.1.1.354, 2.1.1.355, 2.1.1.359, 2.1.1.360, 2.1.1.362). Catalysed by [histone H3]-lysine9 N-trimethyltransferase SUV39H: COCCADRAFT_96085; [histone H3]-lysine4 N-trimethyltransferase SETD1: COCCADRAFT_699; [histone H3]-lysine79 N-trimethyltransferase: COCCADRAFT_98480; [histone H4]-N-methyl-L-lysine20 N-methyltransferase: COCCADRAFT_27851; [histone H3]-lysine36 N-trimethyltransferase: COCCADRAFT_95981.
Protein N6,N6-dimethyl-L-lysine <=> Protein N6,N6,N6-trimethyl-L-lysine. S-Adenosyl-L-methionine + Protein N6,N6-dimethyl-L-lysine <=> S-Adenosyl-L-homocysteine + Protein N6,N6,N6-trimethyl-L-lysine (R04867, EC 2.1.1.354, 2.1.1.355, 2.1.1.359, 2.1.1.360). Catalysed by [histone H3]-lysine9 N-trimethyltransferase SUV39H: COCCADRAFT_96085; [histone H3]-lysine4 N-trimethyltransferase SETD1: COCCADRAFT_699; [histone H3]-lysine79 N-trimethyltransferase: COCCADRAFT_98480; [histone H3]-lysine36 N-trimethyltransferase: COCCADRAFT_95981.
Glutaminyl-tRNA <=> L-Glutamyl-tRNA(Gln). Glutaminyl-tRNA + L-Glutamate + Orthophosphate + ADP <=> L-Glutamyl-tRNA(Gln) + L-Glutamine + ATP + H2O (R03905, EC 6.3.5.7). Catalysed by aspartyl-tRNA(Asn)/glutamyl-tRNA(Gln) amidotransferase subunit A: COCCADRAFT_35874; aspartyl-tRNA(Asn)/glutamyl-tRNA(Gln) amidotransferase subunit B: COCCADRAFT_85809.
3'-CMP <=> Cytidine. 3'-CMP + H2O <=> Cytidine + Orthophosphate (R02370, EC 3.1.3.6). Catalysed by 5'/3'-nucleotidase: COCCADRAFT_1034.
3-Hydroxyisovaleryl-CoA <=> 3-Methylcrotonyl-CoA. 3-Hydroxyisovaleryl-CoA <=> 3-Methylcrotonyl-CoA + H2O (R04137, EC 4.2.1.17). Catalysed by enoyl-CoA hydratase: COCCADRAFT_84625.
Globoside <=> alpha-D-Galactosyl-(1->4)-beta-D-galactosyl-(1->4)-beta-D-glucosyl-(1<->1)-ceramide. alpha-D-Galactosyl-(1->4)-beta-D-galactosyl-(1->4)-beta-D-glucosyl-(1<->1)-ceramide + N-Acetyl-D-galactosamine <=> Globoside + H2O (R04184, EC 3.2.1.52). Catalysed by hexosaminidase: COCCADRAFT_28677, COCCADRAFT_3510, COCCADRAFT_86053.
alpha-D-Galactosyl-(1->4)-beta-D-galactosyl-(1->4)-beta-D-glucosyl-(1<->1)-ceramide <=> Lactosylceramide. alpha-D-Galactosyl-(1->4)-beta-D-galactosyl-(1->4)-beta-D-glucosyl-(1<->1)-ceramide + H2O <=> D-Galactose + Lactosylceramide (R03618, EC 3.2.1.22). Catalysed by alpha-galactosidase: COCCADRAFT_36823, COCCADRAFT_4781, COCCADRAFT_8389, COCCADRAFT_97889.
(2S,3S)-3-Hydroxy-2-methylbutanoyl-CoA <=> 2-Methylbut-2-enoyl-CoA. (2S,3S)-3-Hydroxy-2-methylbutanoyl-CoA <=> 2-Methylbut-2-enoyl-CoA + H2O (R04204, EC 4.2.1.17). Catalysed by enoyl-CoA hydratase: COCCADRAFT_84625.
2-Methylbut-2-enoyl-CoA <=> (S)-2-Methylbutanoyl-CoA. (S)-2-Methylbutanoyl-CoA + Acceptor <=> 2-Methylbut-2-enoyl-CoA + Reduced acceptor (R03172, EC 1.3.8.5, 1.3.8.7). Catalysed by acyl-CoA dehydrogenase: COCCADRAFT_40420, COCCADRAFT_90968, COCCADRAFT_94869; short-chain 2-methylacyl-CoA dehydrogenase: COCCADRAFT_101080.
2-Aminoethylphosphonate <=> CMP-2-aminoethylphosphonate. CTP + 2-Aminoethylphosphonate <=> Diphosphate + CMP-2-aminoethylphosphonate (R04247, EC 2.7.7.14). Catalysed by ethanolamine-phosphate cytidylyltransferase: COCCADRAFT_89771.
CMP-2-aminoethylphosphonate <=> Diacylglyceryl-2-aminoethylphosphonate. CMP-2-aminoethylphosphonate + 1,2-Diacyl-sn-glycerol <=> CMP + Diacylglyceryl-2-aminoethylphosphonate (R04920, EC 2.7.8.1). Catalysed by ethanolaminephosphotransferase: COCCADRAFT_103550, COCCADRAFT_36050.
O-1-Alk-1-enyl-2-acyl-sn-glycero-3-phosphoethanolamine <=> 1-Alkenyl-2-acylglycerol. O-1-Alk-1-enyl-2-acyl-sn-glycero-3-phosphoethanolamine + CMP <=> 1-Alkenyl-2-acylglycerol + CDP-ethanolamine (R07384, EC 2.7.8.1). Catalysed by ethanolaminephosphotransferase: COCCADRAFT_103550, COCCADRAFT_36050.
O-1-Alk-1-enyl-2-acyl-sn-glycero-3-phosphoethanolamine <=> 2-Acyl-1-(1-alkenyl)-sn-glycero-3-phosphate. O-1-Alk-1-enyl-2-acyl-sn-glycero-3-phosphoethanolamine + H2O <=> 2-Acyl-1-(1-alkenyl)-sn-glycero-3-phosphate + Ethanolamine (R07385, EC 3.1.4.4). Catalysed by phospholipase D1/2: COCCADRAFT_88184, COCCADRAFT_90458, COCCADRAFT_95028.
N-Acetyl-D-galactosaminyl-(N-acetylneuraminyl)-D-galactosyl-D-glucosylceramide <=> GM3. N-Acetyl-D-galactosaminyl-(N-acetylneuraminyl)-D-galactosyl-D-glucosylceramide + H2O <=> GM3 + N-Acetyl-D-galactosamine (R04586, EC 3.2.1.52). Catalysed by hexosaminidase: COCCADRAFT_28677, COCCADRAFT_3510, COCCADRAFT_86053.
5-Hydroxyindoleacetaldehyde <=> 5-Hydroxyindoleacetate. 5-Hydroxyindoleacetaldehyde + NAD+ + H2O <=> 5-Hydroxyindoleacetate + H+ + NADH (R04903, EC 1.2.1.3). Catalysed by aldehyde dehydrogenase (NAD+): COCCADRAFT_103662, COCCADRAFT_104402, COCCADRAFT_106502, COCCADRAFT_112171, COCCADRAFT_2153, COCCADRAFT_40769, COCCADRAFT_41438, COCCADRAFT_6211, COCCADRAFT_7575, COCCADRAFT_91077.
5-Hydroxykynurenamine <=> 4,6-Dihydroxyquinoline. 5-Hydroxykynurenamine + H2O + Oxygen <=> 4,6-Dihydroxyquinoline + Ammonia + Hydrogen peroxide + H2O (R04908, EC 1.4.3.4). Catalysed by monoamine oxidase: COCCADRAFT_105976.
5-Hydroxykynurenamine <=> 5-Hydroxykynurenine. 5-Hydroxykynurenamine + CO2 <=> 5-Hydroxykynurenine (R04909, EC 4.1.1.28). Catalysed by aromatic-L-amino-acid/L-tryptophan decarboxylase: COCCADRAFT_103948.
Se-Methyl-L-selenocysteine <=> Methaneselenol. Se-Methyl-L-selenocysteine + H2O <=> Pyruvate + Ammonia + Methaneselenol (R09366, EC 4.4.1.1). Catalysed by cystathionine gamma-lyase: COCCADRAFT_87704.
L-Selenocysteine <=> L-Selenocystathionine. O-Phosphorylhomoserine + L-Selenocysteine <=> L-Selenocystathionine + Orthophosphate (R04944, EC 2.5.1.48). Catalysed by cystathionine gamma-synthase: COCCADRAFT_31775.
L-Selenocystathionine <=> Selenohomocysteine. L-Selenocystathionine + H2O <=> Selenohomocysteine + Ammonia + Pyruvate (R04941, EC 4.4.1.13). Catalysed by cysteine-S-conjugate beta-lyase: COCCADRAFT_7411.
Selenohomocysteine <=> L-Selenomethionine. Selenohomocysteine + 5-Methyltetrahydropteroyltri-L-glutamate <=> L-Selenomethionine + Tetrahydropteroyltri-L-glutamate (R09365, EC 2.1.1.14). Catalysed by 5-methyltetrahydropteroyltriglutamate--homocysteine methyltransferase: COCCADRAFT_3006.
L-Selenomethionine <=> Methaneselenol. L-Selenomethionine + H2O <=> Methaneselenol + Ammonia + 2-Oxobutanoate (R04770, EC 4.4.1.1). Catalysed by cystathionine gamma-lyase: COCCADRAFT_87704.
L-Selenomethionine <=> Selenomethionyl-tRNA(Met). ATP + L-Selenomethionine + tRNA(Met) <=> AMP + Diphosphate + Selenomethionyl-tRNA(Met) (R04773, EC 6.1.1.10). Catalysed by methionyl-tRNA synthetase: COCCADRAFT_24297, COCCADRAFT_33827.
L-Selenocysteine <=> L-Selenocystathionine. O-Succinyl-L-homoserine + L-Selenocysteine <=> L-Selenocystathionine + Succinate (R04946, EC 2.5.1.48). Catalysed by cystathionine gamma-synthase: COCCADRAFT_31775.
GA2 <=> Lactosylceramide. GA2 + H2O <=> Lactosylceramide + N-Acetyl-D-galactosamine (R03492, EC 3.2.1.52). Catalysed by hexosaminidase: COCCADRAFT_28677, COCCADRAFT_3510, COCCADRAFT_86053.
Guanosine 3'-phosphate <=> Guanosine. Guanosine 3'-phosphate + H2O <=> Guanosine + Orthophosphate (R02148, EC 3.1.3.6). Catalysed by 5'/3'-nucleotidase: COCCADRAFT_1034.
trans-3-Chloroacrylic acid <=> trans-3-Chloroallyl aldehyde. trans-3-Chloroallyl aldehyde + H2O <=> trans-3-Chloroacrylic acid + 2 H+ (R05237, EC 1.2.1.3). Catalysed by aldehyde dehydrogenase (NAD+): COCCADRAFT_103662, COCCADRAFT_104402, COCCADRAFT_106502, COCCADRAFT_112171, COCCADRAFT_2153, COCCADRAFT_40769, COCCADRAFT_41438, COCCADRAFT_6211, COCCADRAFT_7575, COCCADRAFT_91077.
trans-3-Chloroallyl aldehyde <=> trans-3-Chloro-2-propene-1-ol. trans-3-Chloro-2-propene-1-ol + NAD+ <=> trans-3-Chloroallyl aldehyde + NADH + H+ (R05233, EC 1.1.1.1). Catalysed by S-(hydroxymethyl)glutathione dehydrogenase / alcohol dehydrogenase: COCCADRAFT_5367; alcohol dehydrogenase, propanol-preferring: COCCADRAFT_30796, COCCADRAFT_32045, COCCADRAFT_35714, COCCADRAFT_40800, COCCADRAFT_89121, COCCADRAFT_89930.
cis-3-Chloroacrylic acid <=> cis-3-Chloroallyl aldehyde. cis-3-Chloroallyl aldehyde + H2O <=> cis-3-Chloroacrylic acid + 2 H+ (R05238, EC 1.2.1.3). Catalysed by aldehyde dehydrogenase (NAD+): COCCADRAFT_103662, COCCADRAFT_104402, COCCADRAFT_106502, COCCADRAFT_112171, COCCADRAFT_2153, COCCADRAFT_40769, COCCADRAFT_41438, COCCADRAFT_6211, COCCADRAFT_7575, COCCADRAFT_91077.
cis-3-Chloroallyl aldehyde <=> cis-3-Chloro-2-propene-1-ol. cis-3-Chloro-2-propene-1-ol + NAD+ <=> cis-3-Chloroallyl aldehyde + NADH + H+ (R05234, EC 1.1.1.1). Catalysed by S-(hydroxymethyl)glutathione dehydrogenase / alcohol dehydrogenase: COCCADRAFT_5367; alcohol dehydrogenase, propanol-preferring: COCCADRAFT_30796, COCCADRAFT_32045, COCCADRAFT_35714, COCCADRAFT_40800, COCCADRAFT_89121, COCCADRAFT_89930.
Chloroacetic acid <=> Chloroacetaldehyde. Chloroacetaldehyde + NAD+ + H2O <=> Chloroacetic acid + NADH + H+ (R05286, EC 1.2.1.3). Catalysed by aldehyde dehydrogenase (NAD+): COCCADRAFT_103662, COCCADRAFT_104402, COCCADRAFT_106502, COCCADRAFT_112171, COCCADRAFT_2153, COCCADRAFT_40769, COCCADRAFT_41438, COCCADRAFT_6211, COCCADRAFT_7575, COCCADRAFT_91077.
1-Phosphatidyl-1D-myo-inositol 3,5-bisphosphate <=> 1-Phosphatidyl-1D-myo-inositol 3-phosphate. ATP + 1-Phosphatidyl-1D-myo-inositol 3-phosphate <=> ADP + 1-Phosphatidyl-1D-myo-inositol 3,5-bisphosphate (R05802, EC 2.7.1.150). Catalysed by 1-phosphatidylinositol-3-phosphate 5-kinase: COCCADRAFT_3720.
L-Allothreonine <=> Glycine. L-Allothreonine <=> Glycine + Acetaldehyde (R06171, EC 4.1.2.48). Catalysed by threonine aldolase: COCCADRAFT_30722, COCCADRAFT_63044, COCCADRAFT_93545, COCCADRAFT_97233.
D-Arabitol <=> D-Ribulose. D-Arabitol + NAD+ <=> D-Ribulose + NADH + H+ (R07134, EC 1.1.1.250). Catalysed by D-arabinitol 2-dehydrogenase: COCCADRAFT_32897.
D-Arabitol <=> D-Xylulose. D-Arabitol + NADP+ <=> D-Xylulose + NADPH + H+ (R07143, EC 1.1.1.287). Catalysed by D-arabinitol dehydrogenase (NADP+): COCCADRAFT_29730.
D-Arabitol <=> D-Ribulose. D-Arabitol + NADP+ <=> D-Ribulose + NADPH + H+ (R07144, EC 1.1.1.287). Catalysed by D-arabinitol dehydrogenase (NADP+): COCCADRAFT_29730.
D-Sorbitol <=> L-Sorbose. D-Sorbitol + NADP+ <=> L-Sorbose + NADPH + H+ (R07346, EC 1.1.1.289). Catalysed by sorbose reductase: COCCADRAFT_32637.
1-(1-Alkenyl)-sn-glycero-3-phosphoethanolamine <=> O-1-Alk-1-enyl-2-acyl-sn-glycero-3-phosphoethanolamine. O-1-Alk-1-enyl-2-acyl-sn-glycero-3-phosphoethanolamine + H2O <=> 1-(1-Alkenyl)-sn-glycero-3-phosphoethanolamine + Carboxylate (R07379, EC 3.1.1.4). Catalysed by TAG lipase / steryl ester hydrolase / phospholipase A2 / LPA acyltransferase: COCCADRAFT_25652; cytosolic phospholipase A2: COCCADRAFT_100425.
(R)-Lipoate <=> Lipoyl-AMP. ATP + (R)-Lipoate <=> Diphosphate + Lipoyl-AMP (R07770, EC 6.3.1.20). Catalysed by lipoate---protein ligase: COCCADRAFT_89654.
Phosphatidylinositol-3,4,5-trisphosphate <=> 1-Phosphatidyl-1D-myo-inositol 3,4-bisphosphate. Phosphatidylinositol-3,4,5-trisphosphate + H2O <=> 1-Phosphatidyl-1D-myo-inositol 3,4-bisphosphate + Orthophosphate (R09827, EC 3.1.3.36). Catalysed by inositol polyphosphate 5-phosphatase INPP5B/F: COCCADRAFT_95855; synaptojanin: COCCADRAFT_7737.
1D-chiro-Inositol <=> 1-Keto-D-chiro-inositol. 1D-chiro-Inositol + NAD+ <=> 1-Keto-D-chiro-inositol + NADH + H+ (R09951, EC 1.1.1.369). Catalysed by myo-inositol 2-dehydrogenase / D-chiro-inositol 1-dehydrogenase: COCCADRAFT_2921.
Linamarin <=> Acetone cyanohydrin. Linamarin + H2O <=> Acetone cyanohydrin + beta-D-Glucose (R10040, EC 3.2.1.21). Catalysed by beta-glucosidase: COCCADRAFT_93112; beta-glucosidase: COCCADRAFT_102988, COCCADRAFT_103516, COCCADRAFT_111643, COCCADRAFT_2159, COCCADRAFT_2315, COCCADRAFT_24216, COCCADRAFT_31202, COCCADRAFT_34214, COCCADRAFT_40588, COCCADRAFT_4748, COCCADRAFT_81612, COCCADRAFT_86299, COCCADRAFT_90079.
Nitroalkane <=> Nitrite. Nitroalkane + H2O + Oxygen <=> Aldehyde + Nitrite + Hydrogen peroxide (R10388, EC 1.7.3.1). Catalysed by nitroalkane oxidase: COCCADRAFT_81440.
Nitroalkane <=> Nitrite. Nitroalkane + H2O + Oxygen <=> Ketone + Nitrite + Hydrogen peroxide (R10389, EC 1.7.3.1). Catalysed by nitroalkane oxidase: COCCADRAFT_81440.
L-Rhamnose <=> L-Rhamnono-1,4-lactone. L-Rhamnose + NADP+ <=> L-Rhamnono-1,4-lactone + NADPH + H+ (R10788, EC 1.1.1.377, 1.1.1.378). Catalysed by L-rhamnose 1-dehydrogenase: COCCADRAFT_36707.
Very-long-chain (3R)-3-hydroxyacyl-CoA <=> Very-long-chain 3-oxoacyl-CoA. Very-long-chain (3R)-3-hydroxyacyl-CoA + NADP+ <=> Very-long-chain 3-oxoacyl-CoA + NADPH + H+ (R10826, EC 1.1.1.330). Catalysed by 17beta-estradiol 17-dehydrogenase / very-long-chain 3-oxoacyl-CoA reductase: COCCADRAFT_8511.
Very-long-chain (3R)-3-hydroxyacyl-CoA <=> Very-long-chain trans-2,3-dehydroacyl-CoA. Very-long-chain (3R)-3-hydroxyacyl-CoA <=> Very-long-chain trans-2,3-dehydroacyl-CoA + H2O (R10827, EC 4.2.1.134). Catalysed by very-long-chain (3R)-3-hydroxyacyl-CoA dehydratase: COCCADRAFT_109010, COCCADRAFT_34753.
L-Allothreonine <=> L-2-Amino-3-oxobutanoic acid. L-Allothreonine + NADP+ <=> L-2-Amino-3-oxobutanoic acid + NADPH + H+ (R10851, EC 1.1.1.381). Catalysed by 3-hydroxy acid dehydrogenase / malonic semialdehyde reductase: COCCADRAFT_7760.
1-Phosphatidyl-1D-myo-inositol 3,5-bisphosphate <=> 1-Phosphatidyl-1D-myo-inositol 5-phosphate. 1-Phosphatidyl-1D-myo-inositol 3,5-bisphosphate + H2O <=> 1-Phosphatidyl-1D-myo-inositol 5-phosphate + Orthophosphate (R10928, EC 3.1.3.95). Catalysed by myotubularin-related protein 6/7/8: COCCADRAFT_37906.
(S)-2-Aminobutanoate <=> 2-Oxobutanoate. (S)-2-Aminobutanoate + 2-Oxoglutarate <=> 2-Oxobutanoate + L-Glutamate (R10991, EC 2.6.1.42). Catalysed by branched-chain amino acid aminotransferase: COCCADRAFT_1505, COCCADRAFT_87204, COCCADRAFT_93397.
(S)-2-Aminobutanoate <=> gamma-L-Glutamyl-L-2-aminobutyrate. ATP + L-Glutamate + (S)-2-Aminobutanoate <=> ADP + Orthophosphate + gamma-L-Glutamyl-L-2-aminobutyrate (R10993, EC 6.3.2.2). Catalysed by glutamate---cysteine ligase catalytic subunit: COCCADRAFT_40732; glutamate---cysteine ligase regulatory subunit: COCCADRAFT_38301.
gamma-L-Glutamyl-L-2-aminobutyrate <=> Ophthalmate. ATP + gamma-L-Glutamyl-L-2-aminobutyrate + Glycine <=> ADP + Orthophosphate + Ophthalmate (R10994, EC 6.3.2.3). Catalysed by glutathione synthase: COCCADRAFT_8481.
L-Rhamnose <=> L-Rhamnono-1,4-lactone. L-Rhamnose + NAD+ <=> L-Rhamnono-1,4-lactone + NADH + H+ (R10995, EC 1.1.1.378). Catalysed by L-rhamnose 1-dehydrogenase: COCCADRAFT_36707.
(R)-Lipoate <=> Enzyme N6-(lipoyl)lysine. ATP + (R)-Lipoate + [Lipoyl-carrier protein]-L-lysine <=> Protein N6-(lipoyl)lysine + AMP + Diphosphate (R11143, EC 6.3.1.20). Catalysed by lipoate---protein ligase: COCCADRAFT_89654.
Isomaltose <=> D-Glucose. Isomaltose + H2O <=> alpha-D-Glucose + D-Glucose (R01718, EC 3.2.1.10). Catalysed by oligo-1,6-glucosidase: COCCADRAFT_32304, COCCADRAFT_97711.
1-Phosphatidyl-1D-myo-inositol 3,5-bisphosphate <=> 1-Phosphatidyl-1D-myo-inositol 3-phosphate. 1-Phosphatidyl-1D-myo-inositol 3,5-bisphosphate + H2O <=> 1-Phosphatidyl-1D-myo-inositol 3-phosphate + Orthophosphate (R12124, EC 3.1.3.-). Catalysed by phosphatidylinositol 3,5-bisphosphate 5-phosphatase: COCCADRAFT_105666.
Polyprenol <=> Dolichol. Dolichol + NADP+ <=> Polyprenol + NADPH + H+ (R12299, EC 1.3.1.94). Catalysed by 3-oxo-5-alpha-steroid 4-dehydrogenase 3 / polyprenol reductase: COCCADRAFT_3232.
Dolichal <=> ditrans,polycis-Polyprenal. Dolichal + NADP+ <=> ditrans,polycis-Polyprenal + NADPH + H+ (R13444, EC 1.3.1.94). Catalysed by 3-oxo-5-alpha-steroid 4-dehydrogenase 3 / polyprenol reductase: COCCADRAFT_3232.
(R)-Lipoate <=> Lipoylprotein. ATP + (R)-Lipoate + Glycine cleavage system H <=> Lipoylprotein + AMP + Diphosphate (R12433, EC 6.3.1.20). Catalysed by lipoate---protein ligase: COCCADRAFT_89654.
Dihydrolipoate <=> Dihydrolipoyl-AMP. ATP + Dihydrolipoate <=> Dihydrolipoyl-AMP + Diphosphate (R12434). Catalysed by lipoate---protein ligase: COCCADRAFT_89654.
C22972 <=> C22966 + Hexadecanoic acid. C22972 + H2O <=> C22966 + Hexadecanoic acid (R12687, EC 3.-.-.-). Catalysed by GPI inositol-deacylase: COCCADRAFT_39990.
C22966 <=> C22967. C22966 + H2O <=> C22967 + Unsaturated fatty acid (R13395, EC 3.1.1.-). Catalysed by post-GPI attachment to proteins factor 3: COCCADRAFT_93343.
Daidzin <=> Daidzein. Daidzin + H2O <=> Daidzein + beta-D-Glucose (R13051, EC 3.2.1.21). Catalysed by beta-glucosidase: COCCADRAFT_102988, COCCADRAFT_103516, COCCADRAFT_111643, COCCADRAFT_2159, COCCADRAFT_2315, COCCADRAFT_24216, COCCADRAFT_31202, COCCADRAFT_34214, COCCADRAFT_40588, COCCADRAFT_4748, COCCADRAFT_81612, COCCADRAFT_86299, COCCADRAFT_90079.
beta-D-Fructose 2,6-bisphosphate <=> D-Fructose 6-phosphate. ATP + D-Fructose 6-phosphate <=> ADP + beta-D-Fructose 2,6-bisphosphate (R13202, EC 2.7.1.105). Catalysed by 6-phosphofructo-2-kinase: COCCADRAFT_2624.
Acyl-[acyl-carrier protein] + Malonyl-[acyl-carrier protein] <=> 3-Oxoacyl-[acyl-carrier protein] + CO2 + Acyl-carrier protein (R02768, EC 2.3.1.179). Catalysed by 3-oxoacyl-[acyl-carrier-protein] synthase II: COCCADRAFT_34758.

## Other genes on the map
COCCADRAFT_7755: hypothetical protein [K00411; EC 7.1.1.8]
COCCADRAFT_27705: hypothetical protein [K00413]
COCCADRAFT_109496: hypothetical protein [K00415]
COCCADRAFT_3575: hypothetical protein [K00416]
COCCADRAFT_95533: hypothetical protein [K00417]
COCCADRAFT_30295: hypothetical protein [K00418]
COCCADRAFT_99711: hypothetical protein [K00419]
COCCADRAFT_107000: hypothetical protein [K00507; EC 1.14.19.1]
COCCADRAFT_24793: hypothetical protein [K00507; EC 1.14.19.1]
COCCADRAFT_26053: hypothetical protein [K01535; EC 7.1.2.1]
COCCADRAFT_8284: hypothetical protein [K01535; EC 7.1.2.1]
COCCADRAFT_97148: hypothetical protein [K01549]
COCCADRAFT_37679: hypothetical protein [K02127]
COCCADRAFT_35404: hypothetical protein [K02128]
COCCADRAFT_85549: hypothetical protein [K02132]
COCCADRAFT_32438: hypothetical protein [K02133; EC 7.1.2.2]
COCCADRAFT_5247: hypothetical protein [K02134]
COCCADRAFT_9295: hypothetical protein [K02135]
COCCADRAFT_98852: hypothetical protein [K02136]
COCCADRAFT_32055: hypothetical protein [K02137]
COCCADRAFT_41311: hypothetical protein [K02138]
COCCADRAFT_83691: hypothetical protein [K02139]
COCCADRAFT_4976: hypothetical protein [K02140]
COCCADRAFT_102192: hypothetical protein [K02141]
COCCADRAFT_5245: hypothetical protein [K02142]
COCCADRAFT_88936: hypothetical protein [K02143]
COCCADRAFT_97598: hypothetical protein [K02144]
COCCADRAFT_8262: hypothetical protein [K02145; EC 7.1.2.2]
COCCADRAFT_25902: hypothetical protein [K02146]
COCCADRAFT_34633: hypothetical protein [K02147]
COCCADRAFT_39156: hypothetical protein [K02148]
COCCADRAFT_31037: hypothetical protein [K02149]
COCCADRAFT_92455: hypothetical protein [K02150]
COCCADRAFT_29514: hypothetical protein [K02151]
COCCADRAFT_39642: hypothetical protein [K02152]
COCCADRAFT_2370: hypothetical protein [K02153]
COCCADRAFT_7004: hypothetical protein [K02154]
COCCADRAFT_2529: hypothetical protein [K02155]
COCCADRAFT_27319: hypothetical protein [K02155]
COCCADRAFT_35589: hypothetical protein [K02258]
COCCADRAFT_89430: hypothetical protein [K02260]
COCCADRAFT_32437: hypothetical protein [K02263]
COCCADRAFT_33771: hypothetical protein [K02264]
COCCADRAFT_94242: hypothetical protein [K02265]
COCCADRAFT_32103: hypothetical protein [K02266]
COCCADRAFT_107429: hypothetical protein [K02267]
COCCADRAFT_97720: hypothetical protein [K02269]
COCCADRAFT_100054: hypothetical protein [K02272]
COCCADRAFT_33657: hypothetical protein [K02564; EC 3.5.99.6]
COCCADRAFT_96890: hypothetical protein [K03372; EC 2.3.1.-]
COCCADRAFT_103981: hypothetical protein [K03885; EC 1.6.5.9]
COCCADRAFT_1056: hypothetical protein [K03885; EC 1.6.5.9]
COCCADRAFT_83492: hypothetical protein [K03937]
COCCADRAFT_95234: hypothetical protein [K03938]
COCCADRAFT_8270: hypothetical protein [K03939]
COCCADRAFT_81835: hypothetical protein [K03946]
COCCADRAFT_28201: hypothetical protein [K03949]
COCCADRAFT_7902: hypothetical protein [K03950]
COCCADRAFT_32443: hypothetical protein [K03952]
COCCADRAFT_91185: hypothetical protein [K03953]
COCCADRAFT_104795: hypothetical protein [K03955]
COCCADRAFT_111147: hypothetical protein [K03959]
COCCADRAFT_96998: hypothetical protein [K03963]
COCCADRAFT_112558: hypothetical protein [K03964]
COCCADRAFT_80997: hypothetical protein [K03965]
COCCADRAFT_3450: hypothetical protein [K05289]
COCCADRAFT_27821: hypothetical protein [K05290]
COCCADRAFT_92047: hypothetical protein [K05291]
COCCADRAFT_111683: hypothetical protein [K05292]
COCCADRAFT_94165: hypothetical protein [K05293]
COCCADRAFT_26402: glycosyltransferase family 62 protein [K05529; EC 2.4.1.232]
COCCADRAFT_37674: glycosyltransferase family 34 protein [K05531; EC 2.4.1.-]
COCCADRAFT_89629: glycosyltransferase family 34 protein [K05532; EC 2.4.1.-]
COCCADRAFT_35788: glycosyltransferase family 62 protein [K05533; EC 2.4.1.-]
COCCADRAFT_86996: glycosyltransferase family 71 protein [K05535; EC 2.4.1.-]
COCCADRAFT_21754: hypothetical protein [K08738]
COCCADRAFT_95357: hypothetical protein [K10256; EC 1.14.19.6, 1.14.19.22]
COCCADRAFT_35247: hypothetical protein [K11353]
COCCADRAFT_21751: hypothetical protein [K19029; EC 2.7.1.105, 3.1.3.46]
COCCADRAFT_37066: hypothetical protein [K19030; EC 2.7.1.105, 3.1.3.46]
COCCADRAFT_88427: hypothetical protein [K19200]
COCCADRAFT_88240: hypothetical protein [K21830; EC 3.1.3.75]
COCCADRAFT_87147: glycosyltransferase family 20 protein [K22337]
COCCADRAFT_35692: hypothetical protein [K22993; EC 1.14.19.6, 1.14.19.-]
COCCADRAFT_98349: hypothetical protein [K25162]
COCCADRAFT_3464: hypothetical protein [K27881]

## Modules complete in this genome
Valine/isoleucine biosynthesis, pyruvate => valine / 2-oxobutanoate => isoleucine (M00019)
Serine biosynthesis, glycerate-3P => serine (M00020)
Shikimate pathway, phosphoenolpyruvate + erythrose-4P => chorismate (M00022)
Phenylalanine biosynthesis, chorismate => phenylpyruvate => phenylalanine (M00024)
Tyrosine biosynthesis, chorismate => HPP => tyrosine (M00025)
GABA (gamma-Aminobutyrate) shunt (M00027)
C10-C20 isoprenoid biosynthesis, non-plant eukaryotes (M00367)
Histidine biosynthesis, PRPP => histidine (M00026)
Ornithine biosynthesis, glutamate => ornithine (M00028)
Lysine biosynthesis, AAA pathway, 2-oxoglutarate => 2-aminoadipate => lysine (M00030)
Methionine degradation (M00035)
Ubiquinone biosynthesis, eukaryotes, 4-hydroxybenzoate + polyprenyl-PP => ubiquinone (M00128)
Adenine ribonucleotide biosynthesis, IMP => ADP,ATP (M00049)
Guanine ribonucleotide biosynthesis, IMP => GDP,GTP (M00050)
Pyrimidine ribonucleotide biosynthesis, UMP => UDP/UTP,CDP/CTP (M00052)
Polyamine biosynthesis, arginine => ornithine => putrescine (M00134)
Formaldehyde assimilation, xylulose monophosphate pathway (M00344)
Deoxyribonucleotide biosynthesis, ADP/GDP/CDP/UDP => dATP/dGTP/dCTP/dUTP (M00053)
beta-Oxidation, acyl-CoA synthesis (M00086)
C1-unit interconversion, eukaryotes (M00141)
Cysteine biosynthesis, homocysteine + serine => cysteine (M00338)
NADH dehydrogenase (ubiquinone) Fe-S protein/flavoprotein complex, mitochondria (M00143)
Succinate dehydrogenase (ubiquinone) (M00148)
Citrate cycle, first carbon oxidation, oxaloacetate => 2-oxoglutarate (M00010)
Glyoxylate cycle (M00012)
Glycolysis, core module involving three-carbon compounds (M00002)
Gluconeogenesis, oxaloacetate => fructose-6P (M00003)
Pentose phosphate pathway (Pentose phosphate cycle) (M00004)
PRPP biosynthesis, ribose-5P => PRPP (M00005)
Lysine biosynthesis, 2-oxoglutarate => 2-oxoadipate (M00433)
Pentose phosphate pathway, oxidative phase, glucose-6P => ribulose-5P (M00006)
Glycolysis (Embden-Meyerhof pathway), glucose => pyruvate (M00001)
Glutathione biosynthesis, glutamate => glutathione (M00118)
Fatty acid elongation in endoplasmic reticulum (M00415)
Pentose phosphate pathway, non-oxidative phase, fructose-6P => ribose-5P (M00007)
Malonate semialdehyde pathway, propanoyl-CoA => acetyl-CoA (M00013)
Proline biosynthesis, glutamate => proline (M00015)
Methionine biosynthesis, aspartate => homoserine => methionine (M00017)
Threonine biosynthesis, aspartate => homoserine => threonine (M00018)
Biotin biosynthesis, pimeloyl-ACP/CoA => biotin (M00123)
C5 isoprenoid biosynthesis, mevalonate pathway (M00095)
Lycopene biosynthesis, geranylgeranyl-PP => lycopene (M00097)
Acylglycerol degradation (M00098)
Sphingosine biosynthesis (M00099)
Sphingosine degradation (M00100)
Assimilatory sulfate reduction, sulfate => H2S (M00176)
UDP-Glc biosynthesis, Glc => UDP-Glc (M00549)
Galacturonate degradation, fungi, galacturonate => glycerol (M00630)
Galactose degradation, Leloir pathway, galactose => alpha-D-glucose-1P (M00632)
Assimilatory nitrate reduction, nitrate => ammonia (M00531)
UDP-Gal biosynthesis, Gal => UDP-Gal (M00554)
N-glycosylation by oligosaccharyltransferase (M00072)
N-glycan precursor trimming (M00073)
Isoleucine biosynthesis, threonine => 2-oxobutanoate => isoleucine (M00570)
Leucine biosynthesis, 2-oxoisovalerate => 2-oxoisocaproate (M00432)
Pectin degradation (M00081)
Fatty acid biosynthesis, initiation (M00082)
Fatty acid biosynthesis, elongation (M00083)
Triacylglycerol biosynthesis (M00089)
Phosphatidylcholine (PC) biosynthesis, PE => PC (M00091)
Phosphatidylethanolamine (PE) biosynthesis, ethanolamine => PE (M00092)
Phosphatidylethanolamine (PE) biosynthesis, PA => PS => PE (M00093)
Ceramide biosynthesis (M00094)
Arginine biosynthesis, ornithine => arginine (M00844)
Glycogen degradation, glycogen => glucose-6P (M00855)
Glycogen biosynthesis, glucose-1P => glycogen/starch (M00854)
Lipoic acid biosynthesis, eukaryotes, octanoyl-ACP => dihydrolipoyl-H (M00882)
UDP-GlcNAc biosynthesis, eukaryotes, Fru-6P => UDP-GlcNAc (M00892)
Pyrimidine deoxyribonucleotide biosynthesis, UDP => dTTP (M00938)
Guanine ribonucleotide degradation, GMP => Urate (M00959)
Adenine ribonucleotide degradation, AMP => Urate (M00958)
NAD biosynthesis, tryptophan => quinolinate => NAD (M00912)
Pyridoxal phosphate biosynthesis, R5P + glyceraldehyde-3P + glutamine => pyridoxal-P (M00916)
Ergothioneine biosynthesis, fungi, histidine => ergothioneine (M01061)
Ferricrocin biosynthesis, ornithine => ferricrocin (M01070)
UDP-Galf biosynthesis, UDP-Glc => UDP-Galf (M01004)
GDP-Man biosynthesis, Man => GDP-Man (M01015)
GDP-Man biosynthesis, Fru-6P => GDP-Man (M01000)
Neurosporaxanthin biosynthesis, fungi, lycopene => neurosporaxanthin (M01042)
